Cardiolipin Biosynthesis CL(16:0/18:0/18:1(11Z)/18:1(11Z)) (SMP0083576, PW084594)

Organism: Caenorhabditis elegans
Category: Metabolic

Summary:
Cardiolipin (CL) is an important component of the inner mitochondrial membrane where it constitutes about 20% of the total lipid composition. It is essential for the optimal function of numerous enzymes that are involved in mitochondrial energy metabolism (Wikipedia). Cardiolipin biosynthesis occurs mainly in the mitochondria, but there also exists an alternative synthesis route for CDP-diacylglycerol that takes place in the endoplasmic reticulum. This second route may supplement this pathway. All membrane-localized enzymes are coloured dark green in the image. First, dihydroxyacetone phosphate (or glycerone phosphate) from glycolysis is used by the cytosolic enzyme glycerol-3-phosphate dehydrogenase [NAD(+)] to synthesize sn-glycerol 3-phosphate. Second, the mitochondrial outer membrane enzyme glycerol-3-phosphate acyltransferase esterifies an acyl-group to the sn-1 position of sn-glycerol 3-phosphate to form 1-acyl-sn-glycerol 3-phosphate (lysophosphatidic acid or LPA). Third, the enzyme 1-acyl-sn-glycerol-3-phosphate acyltransferase converts LPA into phosphatidic acid (PA or 1,2-diacyl-sn-glycerol 3-phosphate) by esterifying an acyl-group to the sn-2 position of the glycerol backbone. PA is then transferred to the inner mitochondrial membrane to continue cardiolipin synthesis. Fourth, magnesium-dependent phosphatidate cytidylyltransferase catalyzes the conversion of PA into CDP-diacylglycerol. Fifth, CDP-diacylglycerol--glycerol-3-phosphate 3-phosphatidyltransferase synthesizes phosphatidylglycerophosphate (PGP). Sixth, phosphatidylglycerophosphatase and protein-tyrosine phosphatase dephosphorylates PGP to form phosphatidylglycerol (PG). Last, cardiolipin synthase catalyzes the synthesis of cardiolipin by transferring a phosphatidyl group from a second CDP-diacylglycerol to PG.

Steps:
1. NADH + Dihydroxyacetone phosphate + Hydrogen Ion => NAD + Glycerol 3-phosphate; catalyst: Glycerol-3-phosphate dehydrogenase [NAD(+)], cytoplasmic (gpdh-2)
2. Palmityl-CoA + Glycerol 3-phosphate => Coenzyme A + LPA(16:0/0:0); catalyst: Probable glycerol-3-phosphate acyltransferase, mitochondrial (acl-6)
3. Stearoyl-CoA + LPA(16:0/0:0) => Coenzyme A + PA(16:0/18:0); catalyst: Putative 1-acyl-sn-glycerol-3-phosphate acyltransferase acl-1 (acl-1)
4. Transport: PA(16:0/18:0) [Mitochondrial Outer Membrane] => PA(16:0/18:0) [Mitochondrial Inner Membrane]
5. Cytidine triphosphate + PA(16:0/18:0) => CDP-DG(16:0/18:0) + Pyrophosphate; catalyst: Phosphatidate cytidylyltransferase (cdgs-1); EC 2.7.7.41
6. CDP-DG(16:0/18:0) + Glycerol 3-phosphate => Cytidine monophosphate + PGP(16:0/18:0); catalyst: CDP-diacylglycerol--glycerol-3-phosphate 3-phosphatidyltransferase (pgs-1); EC 2.7.8.5
7. Water + PGP(16:0/18:0) => PG(16:0/18:0) + Phosphate; catalyst: Uncharacterized protein (F13D11.3)
8. PG(16:0/18:0) + CDP-DG(18:1(11Z)/18:1(11Z)) => Cytidine monophosphate + CL(16:0/18:0/18:1(11Z)/18:1(11Z)); catalyst: Probable cardiolipin synthase (CMP-forming) (crls-1)

Linked pathways:
Glycolysis via Dihydroxyacetone phosphate

Proteins:
Probable glycerol-3-phosphate dehydrogenase 2 (gpdh-2, P34517); Probable cardiolipin synthase (CMP-forming) (crls-1, O01916); Uncharacterized protein (F13D11.3, Q19388); CDP-diacylglycerol--glycerol-3-phosphate 3-phosphatidyltransferase (pgs-1, Q9BL79); Phosphatidate cytidylyltransferase (cdgs-1, P53439); Putative 1-acyl-sn-glycerol-3-phosphate acyltransferase acl-1 (acl-1, Q93841); Probable glycerol-3-phosphate acyltransferase, mitochondrial (acl-6, Q22949)

Metabolites:
CDP-DG(16:0/18:0); CDP-DG(18:1(11Z)/18:1(11Z)); CL(16:0/18:0/18:1(11Z)/18:1(11Z)); Coenzyme A; Cytidine monophosphate; Cytidine triphosphate; Dihydroxyacetone phosphate; Glycerol 3-phosphate; Hydrogen Ion; LPA(16:0/0:0); NAD; NADH; PA(16:0/18:0); PG(16:0/18:0); PGP(16:0/18:0); Palmityl-CoA; Phosphate; Pyrophosphate; Stearoyl-CoA; Water